Path2Models BMID000000141645: Vitamin B6 metabolism
Organism: Lactobacillus casei (strain ATCC 334)
9 reactions and 3 genes.
The model assigns no subsystems; reactions are grouped by the KEGG pathway of their KEGG reaction, so a group may be only a fragment of its pathway. Arrows are two-way because the pipeline did not curate directions.

1. ATP:pyridoxal 5'-phosphotransferase, EC 2.7.1.35
   H(+) + pyridoxamine 5'-phosphate(1-) + ADP ⇌ ATP + pyridoxaminium(1+)  (intracellular)
   Genes: LSEI_0622 or MetaCyc_GH4S_621_MONOMER
   KEGG R02493

2. pyridoxamine-5'-phosphate phosphohydrolase, EC 3.1.3.74
   H2O + pyridoxamine 5'-phosphate(1-) ⇌ pyridoxaminium(1+) + phosphate  (intracellular)
   Genes: LSEI_0622
   KEGG R02494

3. ATP:pyridoxine 5'-phosphotransferase, EC 2.7.1.-, 2.7.1.35
   H(+) + pyridoxine 5'-phosphate(2-) + ADP ⇌ ATP + pyridoxine  (intracellular)
   Genes: LSEI_0622 or MetaCyc_GH4S_621_MONOMER
   KEGG R01909

4. pyridoxine-5'-phosphate phosphohydrolase, EC 3.1.3.74
   H2O + pyridoxine 5'-phosphate(2-) ⇌ pyridoxine + phosphate  (intracellular)
   Genes: LSEI_0622
   KEGG R01911

5. O-Phospho-4-hydroxy-L-threonine phospho-lyase (adding water), EC 4.2.3.1
   H2O + 4-(phosphonooxy)-L-threonine ⇌ 4-hydroxy-L-threonine + phosphate  (intracellular)
   Genes: LSEI_2150
   KEGG R05086

6. Pyridoxamine-5'-phosphate:oxygen oxidoreductase (deaminating), EC 1.4.3.5
   H2O + pyridoxamine 5'-phosphate(1-) + dioxygen ⇌ NH4(+) + pyridoxal 5'-phosphate + hydrogen peroxide  (intracellular)
   KEGG R00277

7. ATP:pyridoxal 5'-phosphotransferase, EC 2.7.1.35
   H(+) + pyridoxal 5'-phosphate + ADP ⇌ ATP + pyridoxal  (intracellular)
   Genes: LSEI_0622 or MetaCyc_GH4S_621_MONOMER
   KEGG R00174

8. pyridoxal-5'-phosphate phosphohydrolase, EC 3.1.3.74
   pyridoxal + phosphate ⇌ pyridoxal 5'-phosphate + H2O  (intracellular)
   Genes: LSEI_0622
   KEGG R00173

9. Pyridoxine 5-phosphate:oxygen oxidoreductase, EC 1.4.3.5
   dioxygen + pyridoxine 5'-phosphate(2-) ⇌ pyridoxal 5'-phosphate + hydrogen peroxide  (intracellular)
   KEGG R00278